# Cardiolipin Biosynthesis CL(10:0/16:0/a-17:0/20:0) (SMP0178259, PW179951)

Organism: Homo sapiens
Category: Metabolic

## Summary
Cardiolipin (CL) is an important component of the inner mitochondrial membrane where it constitutes about 20% of the total lipid composition. It is essential for the optimal function of numerous enzymes that are involved in mitochondrial energy metabolism (Wikipedia). Cardiolipin biosynthesis occurs mainly in the mitochondria, but there also exists an alternative synthesis route for CDP-diacylglycerol that takes place in the endoplasmic reticulum. This second route may supplement this pathway. All membrane-localized enzymes are coloured dark green in the image. First, dihydroxyacetone phosphate (or glycerone phosphate) from glycolysis is used by the cytosolic enzyme glycerol-3-phosphate dehydrogenase [NAD(+)] to synthesize sn-glycerol 3-phosphate. Second, the mitochondrial outer membrane enzyme glycerol-3-phosphate acyltransferase esterifies an acyl-group to the sn-1 position of sn-glycerol 3-phosphate to form 1-acyl-sn-glycerol 3-phosphate (lysophosphatidic acid or LPA). Third, the enzyme 1-acyl-sn-glycerol-3-phosphate acyltransferase converts LPA into phosphatidic acid (PA or 1,2-diacyl-sn-glycerol 3-phosphate) by esterifying an acyl-group to the sn-2 position of the glycerol backbone. PA is then transferred to the inner mitochondrial membrane to continue cardiolipin synthesis. Fourth, magnesium-dependent phosphatidate cytidylyltransferase catalyzes the conversion of PA into CDP-diacylglycerol. Fifth, CDP-diacylglycerol--glycerol-3-phosphate 3-phosphatidyltransferase synthesizes phosphatidylglycerophosphate (PGP). Sixth, phosphatidylglycerophosphatase and protein-tyrosine phosphatase dephosphorylates PGP to form phosphatidylglycerol (PG). Last, cardiolipin synthase catalyzes the synthesis of cardiolipin by transferring a phosphatidyl group from a second CDP-diacylglycerol to PG. It requires a divalent metal cation cofactor.

## References
PMID 16678169, PMID 21173190, PMID 22409430, PMID 18238778, PMID 16460752, PMID 24549054, PMID 7772607, PMID 14702039, PMID 17974005